AGORA2 Lactobacillus crispatus ST1: genome-scale metabolic model of Lactobacillus crispatus ST1 (version 2.01)
AGORA2 reconstructs the metabolism of human-associated microbes: drafts from KBase/ModelSEED refined with the DEMETER pipeline (Heinken et al. 2023, PMID 36658342).

The model has 1121 reactions, 1164 metabolites and 801 genes. Metabolites by compartment: cytoplasm 1035, extracellular 129.
Reactions are grouped by the subsystem they have in other AGORA2 strains.

Subsystems (reactions, genes):
- Exchange/demand reaction: 142, 123
- Transport, extracellular: 132, 129
- Glycerophospholipid metabolism: 111, 40
- Cell wall biosynthesis: 69, 32
- Fatty acid synthesis: 64, 1
- Nucleotide interconversion: 63, 50
- Glycolysis/gluconeogenesis: 27, 51
- Xenobiotics metabolism: 22, 15
- Fructose and mannose metabolism: 20, 29
- Peptide metabolism: 18, 3
- Starch and sucrose metabolism: 18, 18
- Flavonoid, isoflavonoid, and polyphenol metabolism: 17, 20
- Pentose phosphate pathway: 17, 31
- Aminosugar metabolism: 14, 16
- Vitamin B2 metabolism: 14, 20
- Folate metabolism: 13, 14
- Pyruvate metabolism: 13, 24
- Ubiquinone and other terpenoid-quinone biosynthesis: 13, 2
- Methionine and cysteine metabolism: 12, 22
- Arginine and proline metabolism: 11, 12
- Pentose and glucuronate interconversions: 11, 16
- Miscellaneous: 11, 13
- Pyrimidine synthesis: 11, 19
- Respiration: 11, 17
- Glycine, serine, alanine, and threonine metabolism: 10, 9
- Pyrimidine catabolism: 10, 8
- NAD metabolism: 10, 12
- Fatty acid oxidation: 9, 6
- Vitamin B12 metabolism: 9, 3
- Propanoate metabolism: 8, 21
- CoA synthesis: 8, 6
- Alanine and aspartate metabolism: 8, 8
- Terpenoid backbone biosynthesis: 8, 5
- Galactose metabolism: 8, 17
- Thiamine metabolism: 8, 12
- Lysine metabolism: 7, 10
- Vitamin B6 metabolism: 7, 11
- Citric acid cycle: 7, 11
- Plant polysaccharide degradation: 7, 10
- Bile acid metabolism: 7, 3
- Purine catabolism: 6, 14
- Tryptophan metabolism: 6, 6
- Sphingolipid metabolism: 6, 8
- Squalene and cholesterol synthesis: 6, 11
- Tyrosine metabolism: 5, 8
- N-glycan degradation: 5, 7
- Nucleotide sugar metabolism: 5, 10
- Glyoxylate and dicarboxylate metabolism: 5, 5
- O-glycan degradation: 5, 3
- Valine, leucine, and isoleucine metabolism: 5, 2
- Sulfur metabolism: 4, 7
- Nucleotide salvage pathway: 4, 10
- Drug metabolism: 4, 3
- Urea cycle: 4, 9
- Cholesterol metabolism: 4, 3
- Glutamate metabolism: 4, 5
- Vitamin A metabolism: 4, 4
- Others: 4, 13
- Beta-alanine metabolism: 3, 6
- Purine synthesis: 3, 3
- Biotin metabolism: 3, 1
- Lipopolysaccharide biosynthesis: 3, 7
- Phenylalanine metabolism: 3, 4
- Benzoate degradation: 2, 3
- Glutathione metabolism: 2, 4
- Atrazine degradation: 2, 4
- Methane metabolism: 2, 1
- Ascorbate and aldarate metabolism: 2, 3
- Histidine metabolism: 2, 3
- Bile acid synthesis: 2, 2
- Histone phosphorylation: 2, 8
- Limonene and pinene degradation: 2, 2
- Unassigned: 2, 5
- Aminobenzoate degradation: 1, 4
- Heparan sulfate degradation: 1, 2
- tRNA Charging: 1, 1
- Geraniol degradation: 1, 2
- Glycosphingolipid metabolism: 1, 4
- Biosynthesis of siderophore group nonribosomal peptides: 1, 1
- C5-branched dibasic acid metabolism: 1, 2
- Primary amine metabolism: 1, 1
- Cyanoamino acid metabolism: 1, 2
- Oxidative phosphorylation: 1, 2
- Selenoamino acid metabolism: 1, 1
- Butanoate metabolism: 1, 1
- ROS detoxification: 1, 1
- CoA catabolism: 1, 1
- Reactions with no subsystem: 1, 0